Pathway: Biosynthesis of amino acids - Planctellipticum variicoloris
KEGG pathway pvar01230
Organism: Planctellipticum variicoloris (Prokaryotes > Bacteria > Planctomycetota > Planctellipticum)
The steps and any description are KEGG's general ones. This genome's genes are matched to them by orthology.
Class: Pathway map

Valine/isoleucine biosynthesis, pyruvate => valine / 2-oxobutanoate => isoleucine (module M00019, complete in this genome):
Step 1: Pyruvate => (S)-2-Acetolactate. (S)-2-Acetolactate + CO2 <=> 2 Pyruvate (R00226, EC 2.2.1.6). Catalysed by acetolactate synthase I/II/III large subunit: ilvB (SH412_001184); acetolactate synthase I/III small subunit: ilvN (SH412_001787).
Step 2: (S)-2-Acetolactate <=> 3-Hydroxy-3-methyl-2-oxobutanoic acid (R05071, EC 1.1.1.86). Catalysed by ketol-acid reductoisomerase: ilvC (SH412_001788).
Step 3: 3-Hydroxy-3-methyl-2-oxobutanoic acid => (R)-2,3-Dihydroxy-3-methylbutanoate. (R)-2,3-Dihydroxy-3-methylbutanoate + NADP+ <=> 3-Hydroxy-3-methyl-2-oxobutanoic acid + NADPH + H+ (R04440, EC 1.1.1.86). Catalysed by ketol-acid reductoisomerase: ilvC.
* Alternative to steps 2-3: (S)-2-Acetolactate => (R)-2,3-Dihydroxy-3-methylbutanoate. (R)-2,3-Dihydroxy-3-methylbutanoate + NADP+ <=> (S)-2-Acetolactate + NADPH + H+ (R04439, EC 1.1.1.86). Catalysed by ketol-acid reductoisomerase: ilvC.
Step 4: (R)-2,3-Dihydroxy-3-methylbutanoate => 3-Methyl-2-oxobutanoic acid. (R)-2,3-Dihydroxy-3-methylbutanoate <=> 3-Methyl-2-oxobutanoic acid + H2O (R04441, EC 4.2.1.9). Catalysed by dihydroxy-acid dehydratase: ilvD (SH412_003289), SH412_004263.
Step 5: 3-Methyl-2-oxobutanoic acid <=> L-Valine. L-Valine + 2-Oxoglutarate <=> 3-Methyl-2-oxobutanoic acid + L-Glutamate (R01214, EC 2.6.1.42). Catalysed by branched-chain amino acid aminotransferase: SH412_001769, ilvE (SH412_003619), SH412_004089.
Step 6: New starting compound: 2-Oxobutanoate => (S)-2-Aceto-2-hydroxybutanoate. Pyruvate + 2-Oxobutanoate <=> (S)-2-Aceto-2-hydroxybutanoate + CO2 (R08648, EC 2.2.1.6). Catalysed by acetolactate synthase I/II/III large subunit: ilvB; acetolactate synthase I/III small subunit: ilvN.
Step 7: (S)-2-Aceto-2-hydroxybutanoate <=> (R)-3-Hydroxy-3-methyl-2-oxopentanoate (R05069, EC 1.1.1.86). Catalysed by ketol-acid reductoisomerase: ilvC.
Step 8: (R)-3-Hydroxy-3-methyl-2-oxopentanoate => (R)-2,3-Dihydroxy-3-methylpentanoate. (R)-2,3-Dihydroxy-3-methylpentanoate + NADP+ <=> (R)-3-Hydroxy-3-methyl-2-oxopentanoate + NADPH + H+ (R05068, EC 1.1.1.86). Catalysed by ketol-acid reductoisomerase: ilvC.
Step 9: (R)-2,3-Dihydroxy-3-methylpentanoate => (S)-3-Methyl-2-oxopentanoic acid. (R)-2,3-Dihydroxy-3-methylpentanoate <=> (S)-3-Methyl-2-oxopentanoic acid + H2O (R05070, EC 4.2.1.9). Catalysed by dihydroxy-acid dehydratase: ilvD, SH412_004263.
Step 10: (S)-3-Methyl-2-oxopentanoic acid <=> L-Isoleucine. L-Isoleucine + 2-Oxoglutarate <=> (S)-3-Methyl-2-oxopentanoic acid + L-Glutamate (R02199, EC 2.6.1.42). Catalysed by branched-chain amino acid aminotransferase: SH412_001769, ilvE, SH412_004089.

Lysine biosynthesis, DAP aminotransferase pathway, aspartate => lysine (module M00527, complete in this genome):
Step 1: L-Aspartate => 4-Phospho-L-aspartate. ATP + L-Aspartate <=> ADP + 4-Phospho-L-aspartate (R00480, EC 2.7.2.4). Catalysed by aspartate kinase: SH412_002265.
Step 2: 4-Phospho-L-aspartate => L-Aspartate 4-semialdehyde. L-Aspartate 4-semialdehyde + Orthophosphate + NADP+ <=> 4-Phospho-L-aspartate + NADPH + H+ (R02291, EC 1.2.1.11). Catalysed by aspartate-semialdehyde dehydrogenase: SH412_002584.
Step 3: L-Aspartate 4-semialdehyde => (2S,4S)-4-Hydroxy-2,3,4,5-tetrahydrodipicolinate. L-Aspartate 4-semialdehyde + Pyruvate <=> (2S,4S)-4-Hydroxy-2,3,4,5-tetrahydrodipicolinate + H2O (R10147, EC 4.3.3.7). Catalysed by 4-hydroxy-tetrahydrodipicolinate synthase: SH412_001079, dapA (SH412_005450).
Step 4: (2S,4S)-4-Hydroxy-2,3,4,5-tetrahydrodipicolinate => 2,3,4,5-Tetrahydrodipicolinate. 2,3,4,5-Tetrahydrodipicolinate + NAD+ + H2O <=> (2S,4S)-4-Hydroxy-2,3,4,5-tetrahydrodipicolinate + NADH + H+ (R04198, EC 1.17.1.8). Catalysed by 4-hydroxy-tetrahydrodipicolinate reductase: dapB (SH412_000419). Alternatively: 2,3,4,5-Tetrahydrodipicolinate + NADP+ + H2O <=> (2S,4S)-4-Hydroxy-2,3,4,5-tetrahydrodipicolinate + NADPH + H+ (R04199, EC 1.17.1.8). Catalysed by 4-hydroxy-tetrahydrodipicolinate reductase: dapB.
Step 5: 2,3,4,5-Tetrahydrodipicolinate => LL-2,6-Diaminoheptanedioate. LL-2,6-Diaminoheptanedioate + 2-Oxoglutarate <=> 2,3,4,5-Tetrahydrodipicolinate + L-Glutamate + H2O (R07613, EC 2.6.1.83). Catalysed by LL-diaminopimelate aminotransferase: SH412_005292.
Step 6: LL-2,6-Diaminoheptanedioate <=> meso-2,6-Diaminoheptanedioate (R02735, EC 5.1.1.7). Catalysed by diaminopimelate epimerase: dapF (SH412_004972).
Step 7: meso-2,6-Diaminoheptanedioate => L-Lysine. meso-2,6-Diaminoheptanedioate <=> L-Lysine + CO2 (R00451, EC 4.1.1.20). Catalysed by diaminopimelate decarboxylase: lysA (SH412_002583).

Histidine biosynthesis, PRPP => histidine (module M00026, complete in this genome):
Step 1: 5-Phospho-alpha-D-ribose 1-diphosphate => 1-(5-Phospho-D-ribosyl)-ATP. 1-(5-Phospho-D-ribosyl)-ATP + Diphosphate <=> ATP + 5-Phospho-alpha-D-ribose 1-diphosphate (R01071, EC 2.4.2.17). Catalysed by ATP phosphoribosyltransferase: hisG (SH412_004060).
Step 2: 1-(5-Phospho-D-ribosyl)-ATP => Phosphoribosyl-AMP. 1-(5-Phospho-D-ribosyl)-ATP + H2O <=> Phosphoribosyl-AMP + Diphosphate (R04035, EC 3.6.1.31). Catalysed by phosphoribosyl-ATP pyrophosphohydrolase: hisE (SH412_001737).
Step 3: Phosphoribosyl-AMP => 5-(5-Phospho-D-ribosylaminoformimino)-1-(5-phosphoribosyl)-imidazole-4-carboxamide. Phosphoribosyl-AMP + H2O <=> 5-(5-Phospho-D-ribosylaminoformimino)-1-(5-phosphoribosyl)-imidazole-4-carboxamide (R04037, EC 3.5.4.19). Catalysed by phosphoribosyl-AMP cyclohydrolase: hisI (SH412_004059).
Step 4: 5-(5-Phospho-D-ribosylaminoformimino)-1-(5-phosphoribosyl)-imidazole-4-carboxamide <=> N-(5'-Phospho-D-1'-ribulosylformimino)-5-amino-1-(5''-phospho-D-ribosyl)-4-imidazolecarboxamide (R04640, EC 5.3.1.16). Catalysed by phosphoribosylformimino-5-aminoimidazole carboxamide ribotide isomerase: SH412_000936, hisA (SH412_003034).
Step 5: N-(5'-Phospho-D-1'-ribulosylformimino)-5-amino-1-(5''-phospho-D-ribosyl)-4-imidazolecarboxamide => D-erythro-1-(Imidazol-4-yl)glycerol 3-phosphate. N-(5'-Phospho-D-1'-ribulosylformimino)-5-amino-1-(5''-phospho-D-ribosyl)-4-imidazolecarboxamide + L-Glutamine <=> D-erythro-1-(Imidazol-4-yl)glycerol 3-phosphate + 1-(5'-Phosphoribosyl)-5-amino-4-imidazolecarboxamide + L-Glutamate (R04558, EC 4.3.2.10). Catalysed by imidazole glycerol-phosphate synthase subunit HisF: hisF (SH412_005655); imidazole glycerol-phosphate synthase subunit HisH: hisH (SH412_003035).
Step 6: D-erythro-1-(Imidazol-4-yl)glycerol 3-phosphate => 3-(Imidazol-4-yl)-2-oxopropyl phosphate. D-erythro-1-(Imidazol-4-yl)glycerol 3-phosphate <=> 3-(Imidazol-4-yl)-2-oxopropyl phosphate + H2O (R03457, EC 4.2.1.19). Catalysed by imidazoleglycerol-phosphate dehydratase: hisB (SH412_000571).
Step 7: 3-(Imidazol-4-yl)-2-oxopropyl phosphate => L-Histidinol phosphate. L-Histidinol phosphate + 2-Oxoglutarate <=> 3-(Imidazol-4-yl)-2-oxopropyl phosphate + L-Glutamate (R03243, EC 2.6.1.9). Catalysed by histidinol-phosphate aminotransferase: hisC (SH412_003986).
Step 8: L-Histidinol phosphate => L-Histidinol. L-Histidinol phosphate + H2O <=> L-Histidinol + Orthophosphate (R03013, EC 3.1.3.15). Catalysed by histidinol-phosphatase: hisN (SH412_003373).
Step 9: L-Histidinol => L-Histidinal. L-Histidinol + NAD+ <=> L-Histidinal + NADH + H+ (R03012, EC 1.1.1.23). Catalysed by histidinol dehydrogenase: hisD (SH412_003432).
Step 10: L-Histidinal => L-Histidine. L-Histidinal + H2O + NAD+ <=> L-Histidine + NADH + H+ (R01163, EC 1.1.1.23). Catalysed by histidinol dehydrogenase: hisD.

Tryptophan biosynthesis, chorismate => tryptophan (module M00023, complete in this genome):
Step 1: Chorismate => Anthranilate. Chorismate + Ammonia <=> Anthranilate + Pyruvate + H2O (R00985, EC 4.1.3.27). Catalysed by anthranilate synthase component I: trpE (SH412_002174); anthranilate synthase component II: SH412_000601, SH412_003700. Alternatively: Chorismate + L-Glutamine <=> Anthranilate + Pyruvate + L-Glutamate (R00986, EC 4.1.3.27). Catalysed by anthranilate synthase component I: trpE; anthranilate synthase component II: SH412_000601, SH412_003700.
Step 2: Anthranilate => N-(5-Phospho-D-ribosyl)anthranilate. N-(5-Phospho-D-ribosyl)anthranilate + Diphosphate <=> Anthranilate + 5-Phospho-alpha-D-ribose 1-diphosphate (R01073, EC 2.4.2.18). Catalysed by anthranilate phosphoribosyltransferase: trpD (SH412_001412).
Step 3: N-(5-Phospho-D-ribosyl)anthranilate <=> 1-(2-Carboxyphenylamino)-1-deoxy-D-ribulose 5-phosphate (R03509, EC 5.3.1.24). Catalysed by phosphoribosylanthranilate isomerase: SH412_001755.
Step 4: 1-(2-Carboxyphenylamino)-1-deoxy-D-ribulose 5-phosphate => Indoleglycerol phosphate. 1-(2-Carboxyphenylamino)-1-deoxy-D-ribulose 5-phosphate <=> Indoleglycerol phosphate + CO2 + H2O (R03508, EC 4.1.1.48). Catalysed by indole-3-glycerol phosphate synthase: trpC (SH412_003416).
Step 5: Indoleglycerol phosphate => L-Tryptophan. L-Serine + Indoleglycerol phosphate <=> L-Tryptophan + D-Glyceraldehyde 3-phosphate + H2O (R02722, EC 4.2.1.20). Catalysed by tryptophan synthase alpha chain: trpA (SH412_005613); tryptophan synthase beta chain: trpB (SH412_005614).

Ornithine biosynthesis, glutamate => ornithine (module M00028, complete in this genome):
Step 1: L-Glutamate => N-Acetyl-L-glutamate. Acetyl-CoA + L-Glutamate <=> CoA + N-Acetyl-L-glutamate (R00259, EC 2.3.1.1). Catalysed by amino-acid N-acetyltransferase: SH412_000377; glutamate N-acetyltransferase / amino-acid N-acetyltransferase: argJ (SH412_004514).
Step 2: N-Acetyl-L-glutamate => N-Acetyl-L-glutamate 5-phosphate. ATP + N-Acetyl-L-glutamate <=> ADP + N-Acetyl-L-glutamate 5-phosphate (R02649, EC 2.7.2.8). Catalysed by acetylglutamate kinase: argB (SH412_000090).
Step 3: N-Acetyl-L-glutamate 5-phosphate => N-Acetyl-L-glutamate 5-semialdehyde. N-Acetyl-L-glutamate 5-semialdehyde + Orthophosphate + NADP+ <=> N-Acetyl-L-glutamate 5-phosphate + NADPH + H+ (R03443, EC 1.2.1.38). Catalysed by N-acetyl-gamma-glutamyl-phosphate reductase: argC (SH412_005551).
Step 4: N-Acetyl-L-glutamate 5-semialdehyde => N-Acetylornithine. N-Acetylornithine + 2-Oxoglutarate <=> N-Acetyl-L-glutamate 5-semialdehyde + L-Glutamate (R02283, EC 2.6.1.11). Catalysed by acetylornithine/N-succinyldiaminopimelate aminotransferase: SH412_000089.
Step 5: N-Acetylornithine => L-Ornithine. N-Acetylornithine + H2O <=> Acetate + L-Ornithine (R00669, EC 3.5.1.16). Catalysed by acetylornithine deacetylase: SH412_000594, SH412_001358. Alternatively: N-Acetylornithine + L-Glutamate <=> L-Ornithine + N-Acetyl-L-glutamate (R02282, EC 2.3.1.35). Catalysed by glutamate N-acetyltransferase / amino-acid N-acetyltransferase: argJ.

Glycolysis, core module involving three-carbon compounds (module M00002, complete in this genome):
Step 1: Glycerone phosphate <=> D-Glyceraldehyde 3-phosphate. D-Glyceraldehyde 3-phosphate <=> Glycerone phosphate (R01015, EC 5.3.1.1). Catalysed by triosephosphate isomerase (TIM): tpiA (SH412_004171).
Step 2: D-Glyceraldehyde 3-phosphate <=> 3-Phospho-D-glyceroyl phosphate. D-Glyceraldehyde 3-phosphate + Orthophosphate + NAD+ <=> 3-Phospho-D-glyceroyl phosphate + NADH + H+ (R01061, EC 1.2.1.12). Catalysed by glyceraldehyde 3-phosphate dehydrogenase (phosphorylating): gap (SH412_002207).
Step 3: 3-Phospho-D-glyceroyl phosphate <=> 3-Phospho-D-glycerate. ATP + 3-Phospho-D-glycerate <=> ADP + 3-Phospho-D-glyceroyl phosphate (R01512, EC 2.7.2.3). Catalysed by phosphoglycerate kinase: SH412_005190.
Step 4: 3-Phospho-D-glycerate <=> 2-Phospho-D-glycerate. 2-Phospho-D-glycerate <=> 3-Phospho-D-glycerate (R01518, EC 5.4.2.12). Catalysed by 2,3-bisphosphoglycerate-independent phosphoglycerate mutase: SH412_000387, SH412_001766.
Step 5: 2-Phospho-D-glycerate <=> Phosphoenolpyruvate. 2-Phospho-D-glycerate <=> Phosphoenolpyruvate + H2O (R00658, EC 4.2.1.11). Catalysed by enolase 1/2/3: eno (SH412_000851), eno (SH412_003510).
Step 6: Phosphoenolpyruvate => Pyruvate. ATP + Pyruvate <=> ADP + Phosphoenolpyruvate (R00200, EC 2.7.1.40). Catalysed by pyruvate kinase: pyk (SH412_002060).

Pentose phosphate pathway, non-oxidative phase, fructose-6P => ribose-5P (module M00007, complete in this genome):
Step 1: D-Fructose 6-phosphate + D-Glyceraldehyde 3-phosphate <=> D-Erythrose 4-phosphate + D-Xylulose 5-phosphate (R01067, EC 2.2.1.1). Catalysed by transketolase: tkt (SH412_002900).
Step 2: D-Erythrose 4-phosphate + D-Fructose 6-phosphate <=> Sedoheptulose 7-phosphate + D-Glyceraldehyde 3-phosphate. Sedoheptulose 7-phosphate + D-Glyceraldehyde 3-phosphate <=> D-Erythrose 4-phosphate + D-Fructose 6-phosphate (R08575, EC 2.2.1.2). Catalysed by transaldolase: SH412_001023.
Step 3: Sedoheptulose 7-phosphate + D-Glyceraldehyde 3-phosphate <=> D-Ribose 5-phosphate + D-Xylulose 5-phosphate (R01641, EC 2.2.1.1). Catalysed by transketolase: tkt.
Step 4: D-Xylulose 5-phosphate <=> D-Ribulose 5-phosphate. D-Ribulose 5-phosphate <=> D-Xylulose 5-phosphate (R01529, EC 5.1.3.1). Catalysed by ribulose-phosphate 3-epimerase: rpe (SH412_002206).
Step 5: D-Ribulose 5-phosphate <=> D-Ribose 5-phosphate. D-Ribose 5-phosphate <=> D-Ribulose 5-phosphate (R01056, EC 5.3.1.6). Catalysed by ribose 5-phosphate isomerase B: rpiB (SH412_001464), rpiB (SH412_003501).

Serine biosynthesis, glycerate-3P => serine (module M00020, complete in this genome):
Step 1: 3-Phospho-D-glycerate <=> 3-Phosphonooxypyruvate. 3-Phospho-D-glycerate + NAD+ <=> 3-Phosphonooxypyruvate + NADH + H+ (R01513, EC 1.1.1.95). Catalysed by D-3-phosphoglycerate dehydrogenase / 2-oxoglutarate reductase: SH412_000267, serA (SH412_000770), SH412_005086.
Step 2: 3-Phosphonooxypyruvate <=> O-Phospho-L-serine. O-Phospho-L-serine + 2-Oxoglutarate <=> 3-Phosphonooxypyruvate + L-Glutamate (R04173, EC 2.6.1.52). Catalysed by phosphoserine aminotransferase: serC (SH412_000822).
Step 3: O-Phospho-L-serine => L-Serine. O-Phospho-L-serine + H2O <=> L-Serine + Orthophosphate (R00582, EC 3.1.3.3). Catalysed by phosphoserine phosphatase: SH412_001593.

Citrate cycle, first carbon oxidation, oxaloacetate => 2-oxoglutarate (module M00010, complete in this genome):
Step 1: Oxaloacetate + Acetyl-CoA => Citrate. Citrate + CoA <=> Acetyl-CoA + H2O + Oxaloacetate (R00351, EC 2.3.3.1). Catalysed by citrate synthase: SH412_001016, SH412_004446.
Step 2: Citrate => Isocitrate. Citrate <=> cis-Aconitate + H2O (R01325, EC 4.2.1.3). Catalysed by aconitate hydratase: acnA (SH412_002947). Then: Isocitrate <=> cis-Aconitate + H2O (R01900, EC 4.2.1.3). Catalysed by aconitate hydratase: acnA. Alternatively: Citrate <=> Isocitrate (R01324, EC 4.2.1.3). Catalysed by aconitate hydratase: acnA.
Step 3: Isocitrate => 2-Oxoglutarate. Isocitrate + NAD+ <=> 2-Oxoglutarate + CO2 + NADH + H+ (R00709, EC 1.1.1.41). Catalysed by isocitrate dehydrogenase (NAD+): SH412_004710.

Proline biosynthesis, glutamate => proline (module M00015, complete in this genome):
Step 1: L-Glutamate => L-Glutamyl 5-phosphate. ATP + L-Glutamate <=> ADP + L-Glutamyl 5-phosphate (R00239, EC 2.7.2.11). Catalysed by glutamate 5-kinase: proB (SH412_001960).
Step 2: L-Glutamyl 5-phosphate => L-Glutamate 5-semialdehyde. L-Glutamate 5-semialdehyde + Orthophosphate + NADP+ <=> L-Glutamyl 5-phosphate + NADPH + H+ (R03313, EC 1.2.1.41). Catalysed by glutamate-5-semialdehyde dehydrogenase: SH412_004057.
Step 3: L-Glutamate 5-semialdehyde => (S)-1-Pyrroline-5-carboxylate. L-Glutamate 5-semialdehyde <=> (S)-1-Pyrroline-5-carboxylate + H2O (R03314). Non-enzymatic.
Step 4: (S)-1-Pyrroline-5-carboxylate => L-Proline. L-Proline + NADP+ <=> (S)-1-Pyrroline-5-carboxylate + NADPH + H+ (R01251, EC 1.5.1.2). Catalysed by pyrroline-5-carboxylate reductase: proC (SH412_005140).

Arginine biosynthesis, ornithine => arginine (module M00844, complete in this genome):
Step 1: Carbamoyl phosphate + L-Ornithine => L-Citrulline. Carbamoyl phosphate + L-Ornithine <=> Orthophosphate + L-Citrulline (R01398, EC 2.1.3.3). Catalysed by ornithine carbamoyltransferase: argF (SH412_000088).
Step 2: L-Citrulline + L-Aspartate => N-(L-Arginino)succinate. ATP + L-Citrulline + L-Aspartate <=> AMP + Diphosphate + N-(L-Arginino)succinate (R01954, EC 6.3.4.5). Catalysed by argininosuccinate synthase: SH412_004199.
Step 3: N-(L-Arginino)succinate => L-Arginine + Fumarate. N-(L-Arginino)succinate <=> Fumarate + L-Arginine (R01086, EC 4.3.2.1). Catalysed by argininosuccinate lyase: argH (SH412_005212).

Cysteine biosynthesis, serine => cysteine (module M00021, complete in this genome):
Step 1: L-Serine => O-Acetyl-L-serine. L-Serine + Acetyl-CoA <=> O-Acetyl-L-serine + CoA (R00586, EC 2.3.1.30). Catalysed by serine O-acetyltransferase: SH412_001761, cysE (SH412_005588).
Step 2: O-Acetyl-L-serine + Hydrogen sulfide => L-Cysteine. O-Acetyl-L-serine + Hydrogen sulfide <=> L-Cysteine + Acetate (R00897, EC 2.5.1.47). Catalysed by cysteine synthase: cysK (SH412_002874), cysK (SH412_004223).

Methionine biosynthesis, aspartate => homoserine => methionine (module M00017, partly present):
Step 1: L-Aspartate => 4-Phospho-L-aspartate. Reaction R00480 (SH412_002265), as in step 1 of module M00527.
Step 2: 4-Phospho-L-aspartate => L-Aspartate 4-semialdehyde. Reaction R02291 (SH412_002584), as in step 2 of module M00527.
Step 3: L-Aspartate 4-semialdehyde => L-Homoserine. L-Homoserine + NAD+ <=> L-Aspartate 4-semialdehyde + NADH + H+ (R01773, EC 1.1.1.3). Catalysed by homoserine dehydrogenase: SH412_000811. Alternatively: L-Homoserine + NADP+ <=> L-Aspartate 4-semialdehyde + NADPH + H+ (R01775, EC 1.1.1.3). Catalysed by homoserine dehydrogenase: SH412_000811.
Step 4: L-Homoserine => O-Succinyl-L-homoserine. Succinyl-CoA + L-Homoserine <=> CoA + O-Succinyl-L-homoserine (R01777, EC 2.3.1.46). Catalysed by homoserine O-acetyltransferase/O-succinyltransferase: SH412_005069.
Step 5: O-Succinyl-L-homoserine => L-Cystathionine. O-Succinyl-L-homoserine + L-Cysteine <=> L-Cystathionine + Succinate (R03260, EC 2.5.1.48). Catalysed by cystathionine gamma-synthase: SH412_004709, SH412_005680.
Step 6: From the product of step 3: L-Homoserine => O-Phospho-L-homoserine. Reaction R01771. No gene is listed for this step.
Step 7: O-Phospho-L-homoserine => L-Cystathionine. Reaction R13363. No gene is listed for this step.
Step 8: L-Cystathionine => L-Homocysteine. Reaction R01286. No gene is listed for this step.
Step 9: L-Homocysteine => L-Methionine. 5-Methyltetrahydrofolate + L-Homocysteine <=> Tetrahydrofolate + L-Methionine (R00946, EC 2.1.1.13). Catalysed by 5-methyltetrahydrofolate--homocysteine methyltransferase: metH (SH412_004889).

Shikimate pathway, phosphoenolpyruvate + erythrose-4P => chorismate (module M00022, partly present):
Step 1: Phosphoenolpyruvate + D-Erythrose 4-phosphate => 2-Dehydro-3-deoxy-D-arabino-heptonate 7-phosphate. Phosphoenolpyruvate + D-Erythrose 4-phosphate + H2O <=> 2-Dehydro-3-deoxy-D-arabino-heptonate 7-phosphate + Orthophosphate (R01826, EC 2.5.1.54). Catalysed by 3-deoxy-7-phosphoheptulonate synthase: SH412_004725.
Step 2: 2-Dehydro-3-deoxy-D-arabino-heptonate 7-phosphate => 3-Dehydroquinate. 2-Dehydro-3-deoxy-D-arabino-heptonate 7-phosphate <=> 3-Dehydroquinate + Orthophosphate (R03083, EC 4.2.3.4). Catalysed by 3-dehydroquinate synthase: aroB (SH412_000324).
Step 3: 3-Dehydroquinate => 3-Dehydroshikimate. Reaction R03084. No gene is listed for this step.
Step 4: 3-Dehydroshikimate => Shikimate. Shikimate + NADP+ <=> 3-Dehydroshikimate + NADPH + H+ (R02413, EC 1.1.1.25). Catalysed by shikimate dehydrogenase: aroE (SH412_003038).
Step 5: Shikimate => Shikimate 3-phosphate. ATP + Shikimate <=> ADP + Shikimate 3-phosphate (R02412, EC 2.7.1.71). Catalysed by shikimate kinase: SH412_003037.
Step 6: Shikimate 3-phosphate => 5-O-(1-Carboxyvinyl)-3-phosphoshikimate. Phosphoenolpyruvate + Shikimate 3-phosphate <=> Orthophosphate + 5-O-(1-Carboxyvinyl)-3-phosphoshikimate (R03460, EC 2.5.1.19). Catalysed by 3-phosphoshikimate 1-carboxyvinyltransferase: aroA (SH412_000663).
Step 7: 5-O-(1-Carboxyvinyl)-3-phosphoshikimate => Chorismate. 5-O-(1-Carboxyvinyl)-3-phosphoshikimate <=> Chorismate + Orthophosphate (R01714, EC 4.2.3.5). Catalysed by chorismate synthase: aroC (SH412_000917).

Phenylalanine biosynthesis, chorismate => phenylpyruvate => phenylalanine (module M00024, partly present):
Step 1: Chorismate <=> Prephenate (R01715, EC 5.4.99.5). Catalysed by chorismate mutase: aroH (SH412_003627); chorismate mutase / prephenate dehydratase: pheA (SH412_004170).
Step 2: Prephenate => Phenylpyruvate. Prephenate <=> Phenylpyruvate + H2O + CO2 (R01373, EC 4.2.1.51). Catalysed by chorismate mutase / prephenate dehydratase: pheA.
Step 3: Phenylpyruvate => L-Phenylalanine. L-Phenylalanine + 2-Oxoglutarate <=> Phenylpyruvate + L-Glutamate (R00694, EC 2.6.1.1, 2.6.1.9). Catalysed by aspartate aminotransferase: SH412_001469; histidinol-phosphate aminotransferase: hisC.

Tyrosine biosynthesis, chorismate => HPP => tyrosine (module M00025, partly present):
Step 1: Chorismate => Prephenate. Reaction R01715 (aroH, pheA), as in step 1 of module M00024.
Step 2: Prephenate => 3-(4-Hydroxyphenyl)pyruvate. Prephenate + NAD+ <=> 3-(4-Hydroxyphenyl)pyruvate + CO2 + NADH + H+ (R01728, EC 1.3.1.12). Catalysed by prephenate dehydrogenase: SH412_002731.
Step 3: 3-(4-Hydroxyphenyl)pyruvate => L-Tyrosine. L-Tyrosine + 2-Oxoglutarate <=> 3-(4-Hydroxyphenyl)pyruvate + L-Glutamate (R00734, EC 2.6.1.1, 2.6.1.9). Catalysed by aspartate aminotransferase: SH412_001469; histidinol-phosphate aminotransferase: hisC.

Isoleucine biosynthesis, pyruvate => 2-oxobutanoate (module M00535, partly present):
Step 1: Pyruvate => (R)-2-Methylmalate. Reaction R07399. No gene is listed for this step.
Step 2: (R)-2-Methylmalate => 2-Methylmaleate. (R)-2-Methylmalate <=> 2-Methylmaleate + H2O (R03896, EC 4.2.1.35). Catalysed by 3-isopropylmalate/(R)-2-methylmalate dehydratase large subunit: leuC (SH412_004731); 3-isopropylmalate/(R)-2-methylmalate dehydratase small subunit: leuD (SH412_004736).
Step 3: 2-Methylmaleate => D-erythro-3-Methylmalate. 2-Methylmaleate + H2O <=> D-erythro-3-Methylmalate (R03898, EC 4.2.1.35). Catalysed by 3-isopropylmalate/(R)-2-methylmalate dehydratase large subunit: leuC; 3-isopropylmalate/(R)-2-methylmalate dehydratase small subunit: leuD.
Step 4: D-erythro-3-Methylmalate => 2-Oxobutanoate. 2-Oxobutanoate + CO2 + NADH + H+ <=> D-erythro-3-Methylmalate + NAD+ (R00994, EC 1.1.1.85). Catalysed by 3-isopropylmalate dehydrogenase: leuB (SH412_002053).

Formaldehyde assimilation, ribulose monophosphate pathway (module M00345, partly present):
Step 1: D-Ribulose 5-phosphate + Formaldehyde <=> D-arabino-Hex-3-ulose 6-phosphate. Reaction R05338. No gene is listed for this step.
Step 2: D-arabino-Hex-3-ulose 6-phosphate <=> D-Fructose 6-phosphate. Reaction R05339. No gene is listed for this step.
Step 3: D-Fructose 6-phosphate <=> D-Fructose 1,6-bisphosphate. ATP + D-Fructose 6-phosphate <=> ADP + D-Fructose 1,6-bisphosphate (R00756, EC 2.7.1.11). Catalysed by 6-phosphofructokinase 1: SH412_001247; ATP-dependent phosphofructokinase / diphosphate-dependent phosphofructokinase: SH412_000982, SH412_002046, SH412_005536.
Step 4: D-Fructose 1,6-bisphosphate <=> D-Glyceraldehyde 3-phosphate. D-Fructose 1,6-bisphosphate <=> Glycerone phosphate + D-Glyceraldehyde 3-phosphate (R01068, EC 4.1.2.13). Catalysed by fructose-bisphosphate aldolase, class II: fbaA (SH412_003131).

Further reactions:
* N-Succinyl-2-L-amino-6-oxoheptanedioate => N-Succinyl-LL-2,6-diaminoheptanedioate. N-Succinyl-LL-2,6-diaminoheptanedioate + 2-Oxoglutarate <=> N-Succinyl-2-L-amino-6-oxoheptanedioate + L-Glutamate (R04475, EC 2.6.1.17). Catalysed by acetylornithine/N-succinyldiaminopimelate aminotransferase: SH412_000089.
* N-Acetyl-L-citrulline => L-Citrulline. N-Acetyl-L-citrulline + H2O <=> Acetate + L-Citrulline (R09107, EC 3.5.1.16). Catalysed by acetylornithine deacetylase: SH412_000594, SH412_001358.
* L-Threonine => 2-Oxobutanoate. L-Threonine <=> 2-Oxobutanoate + Ammonia (R00996, EC 4.3.1.19). Catalysed by threonine dehydratase: ilvA (SH412_001831), SH412_002593.
* L-Methionine => S-Adenosyl-L-methionine. Orthophosphate + Diphosphate + S-Adenosyl-L-methionine <=> ATP + L-Methionine + H2O (R00177, EC 2.5.1.6). Catalysed by S-adenosylmethionine synthetase: metK (SH412_004046), SH412_005611.
* S-Adenosyl-L-homocysteine => S-Ribosyl-L-homocysteine. S-Adenosyl-L-homocysteine + H2O <=> S-Ribosyl-L-homocysteine + Adenine (R00194, EC 3.2.2.9). Catalysed by adenosylhomocysteine nucleosidase: SH412_000823.
* O-Phospho-L-homoserine => L-Threonine. O-Phospho-L-homoserine + H2O <=> L-Threonine + Orthophosphate (R01466, EC 4.2.3.1). Catalysed by threonine synthase: SH412_001315, thrC (SH412_004447).
* L-Arogenate => L-Phenylalanine. L-Arogenate <=> L-Phenylalanine + H2O + CO2 (R00691, EC 4.2.1.51). Catalysed by chorismate mutase / prephenate dehydratase: pheA.
* D-Ribose 5-phosphate => 5-Phospho-alpha-D-ribose 1-diphosphate. ATP + D-Ribose 5-phosphate <=> AMP + 5-Phospho-alpha-D-ribose 1-diphosphate (R01049, EC 2.7.6.1). Catalysed by ribose-phosphate pyrophosphokinase: SH412_000633, SH412_000727.
* Pyruvate => Oxaloacetate. ATP + Pyruvate + HCO3- <=> ADP + Orthophosphate + Oxaloacetate (R00344, EC 6.4.1.1). Catalysed by pyruvate carboxylase: SH412_004413.
* 3-Methyl-2-oxobutanoic acid => alpha-Isopropylmalate. alpha-Isopropylmalate + CoA <=> Acetyl-CoA + 3-Methyl-2-oxobutanoic acid + H2O (R01213, EC 2.3.3.13). Catalysed by 2-isopropylmalate synthase: SH412_002150, cimA (SH412_002726), SH412_004518.
* alpha-Isopropylmalate => (2R,3S)-3-Isopropylmalate. (2R,3S)-3-Isopropylmalate <=> alpha-Isopropylmalate (R10170, EC 4.2.1.33). Catalysed by 3-isopropylmalate/(R)-2-methylmalate dehydratase large subunit: leuC; 3-isopropylmalate/(R)-2-methylmalate dehydratase small subunit: leuD.
* (2R,3S)-3-Isopropylmalate => 4-Methyl-2-oxopentanoate. (2R,3S)-3-Isopropylmalate + NAD+ <=> 4-Methyl-2-oxopentanoate + CO2 + NADH + H+ (R10052, EC 1.1.1.85). Catalysed by 3-isopropylmalate dehydrogenase: leuB.
* L-Aspartate <=> Oxaloacetate. L-Aspartate + 2-Oxoglutarate <=> Oxaloacetate + L-Glutamate (R00355, EC 2.6.1.1). Catalysed by aspartate aminotransferase: SH412_001469.
* L-Aspartate => L-Asparagine. ATP + L-Aspartate + L-Glutamine + H2O <=> AMP + Diphosphate + L-Asparagine + L-Glutamate (R00578, EC 6.3.5.4). Catalysed by asparagine synthase (glutamine-hydrolysing): asnB (SH412_000932), asnB (SH412_001627), asnB (SH412_004811).
* L-Glutamate => L-Glutamine. ATP + L-Glutamate + Ammonia <=> ADP + Orthophosphate + L-Glutamine (R00253, EC 6.3.1.2). Catalysed by glutamine synthetase: SH412_000914, glnA (SH412_005616).
* L-Glutamine => L-Glutamate. 2 L-Glutamate + NADP+ <=> L-Glutamine + 2-Oxoglutarate + NADPH + H+ (R00114, EC 1.4.1.13). Catalysed by glutamate synthase (NADPH) small chain: SH412_001461.
* L-Threonine <=> Glycine. L-Threonine <=> Glycine + Acetaldehyde (R00751, EC 4.1.2.48). Catalysed by threonine aldolase: SH412_003433, SH412_003947.
* Glycine <=> L-Serine. 5,10-Methylenetetrahydrofolate + Glycine + H2O <=> Tetrahydrofolate + L-Serine (R00945, EC 2.1.2.1). Catalysed by glycine hydroxymethyltransferase: SH412_002644.
* L-Serine => Pyruvate. L-Serine <=> Pyruvate + Ammonia (R00220, EC 4.3.1.19). Catalysed by threonine dehydratase: ilvA, SH412_002593.
* (S)-1-Pyrroline-5-carboxylate => L-Proline. L-Proline + NAD+ <=> (S)-1-Pyrroline-5-carboxylate + NADH + H+ (R01248, EC 1.5.1.2). Catalysed by pyrroline-5-carboxylate reductase: proC.
* O-Phospho-L-serine => L-Cysteine. O-Phospho-L-serine + Hydrogen sulfide <=> L-Cysteine + Orthophosphate (R07274, EC 2.5.1.47). Catalysed by cysteine synthase: cysK.
* L-Histidinol => L-Histidine. L-Histidinol + 2 NAD+ + H2O <=> L-Histidine + 2 NADH + 2 H+ (R01158, EC 1.1.1.23). Catalysed by histidinol dehydrogenase: hisD.
* L-Leucine <=> 4-Methyl-2-oxopentanoate. L-Leucine + 2-Oxoglutarate <=> 4-Methyl-2-oxopentanoate + L-Glutamate (R01090, EC 2.6.1.42). Catalysed by branched-chain amino acid aminotransferase: SH412_001769, ilvE, SH412_004089.

Modules complete in this genome:
* Lysine biosynthesis, DAP aminotransferase pathway, aspartate => lysine (M00527)
* Valine/isoleucine biosynthesis, pyruvate => valine / 2-oxobutanoate => isoleucine (M00019)
* Serine biosynthesis, glycerate-3P => serine (M00020)
* Cysteine biosynthesis, serine => cysteine (M00021)
* Tryptophan biosynthesis, chorismate => tryptophan (M00023)
* Histidine biosynthesis, PRPP => histidine (M00026)
* Ornithine biosynthesis, glutamate => ornithine (M00028)
* Citrate cycle, first carbon oxidation, oxaloacetate => 2-oxoglutarate (M00010)
* Glycolysis, core module involving three-carbon compounds (M00002)
* PRPP biosynthesis, ribose-5P => PRPP (M00005)
* Pentose phosphate pathway, non-oxidative phase, fructose-6P => ribose-5P (M00007)
* Proline biosynthesis, glutamate => proline (M00015)
* Isoleucine biosynthesis, threonine => 2-oxobutanoate => isoleucine (M00570)
* Leucine biosynthesis, 2-oxoisovalerate => 2-oxoisocaproate (M00432)
* Arginine biosynthesis, ornithine => arginine (M00844)
